One subsystem of SRR9222152.asm1 (Gibbons-Lab/2021_microbiome_course_data), a genome-scale metabolic model of an organism or community that the file does not name: 28 reactions and 32 genes.
The model file names no subsystems; reactions are grouped by the subsystem or pathway that their identifiers have in BiGG, VMH, KEGG or MetaCyc, so a group may be only a fragment of its pathway.

- L-Aspartate + GTP + IMP -> N6-(1,2-Dicarboxyethyl)-AMP + GDP + 2 H+ + Phosphate in the cytosol. Adenylosuccinate synthase (EC 6.3.4.4), encoded by k141_1081_64.
- N6-(1,2-Dicarboxyethyl)-AMP <-> AMP + Fumarate in the cytosol. Adenylsuccinate lyase (EC 4.3.2.2), encoded by k141_1081_119.
- (S)-2-[5-Amino-1-(5-phospho-D-ribosyl)imidazole-4-carboxamido]succinate <-> 5-Amino-1-(5-Phospho-D-ribosyl)imidazole-4-carboxamide + Fumarate in the cytosol. Adenylosuccinate lyase (EC 4.3.2.2), encoded by k141_1081_119.
- 10-Formyltetrahydrofolate + 5-Amino-1-(5-Phospho-D-ribosyl)imidazole-4-carboxamide <-> 5-Formamido-1-(5-phospho-D-ribosyl)imidazole-4-carboxamide + 5,6,7,8-Tetrahydrofolate in the cytosol. Phosphoribosylaminoimidazolecarboxamide formyltransferase (EC 2.1.2.3), encoded by k141_254_19.
- H2O + IMP <-> 5-Formamido-1-(5-phospho-D-ribosyl)imidazole-4-carboxamide in the cytosol. IMP cyclohydrolase (EC 2.1.2.3, 3.5.4.10), encoded by k141_254_19.
- 10-Formyltetrahydrofolate + N1-(5-Phospho-D-ribosyl)glycinamide <-> N2-Formyl-N1-(5-phospho-D-ribosyl)glycinamide + H+ + 5,6,7,8-Tetrahydrofolate in the cytosol. Phosphoribosylglycinamide formyltransferase (EC 2.1.2.2), encoded by k141_165_60 or k141_1728_29 or k141_1768_48.
- ATP + N2-Formyl-N1-(5-phospho-D-ribosyl)glycinamide + L-Glutamine + H2O -> ADP + 2-(Formamido)-N1-(5-phospho-D-ribosyl)acetamidine + L-Glutamate + 2 H+ + Phosphate in the cytosol. Phosphoribosylformylglycinamidine synthase (EC 6.3.5.3), encoded by k141_401_83.
- ATP + 2-(Formamido)-N1-(5-phospho-D-ribosyl)acetamidine -> ADP + 5-amino-1-(5-phospho-D-ribosyl)imidazole + H+ + Phosphate in the cytosol. Phosphoribosylaminoimidazole synthase (EC 6.3.3.1), encoded by k141_165_60.
- 5-amino-1-(5-phospho-D-ribosyl)imidazole + ATP + Bicarbonate -> 5-phosphoribosyl-5-carboxyaminoimidazole + ADP + H+ + Phosphate in the cytosol. Phosphoribosylaminoimidazole carboxylase (EC 6.3.4.18), encoded by k141_1624_40 or k141_1768_48.
- 5-amino-1-(5-phospho-D-ribosyl)imidazole-4-carboxylate <-> 5-phosphoribosyl-5-carboxyaminoimidazole in the cytosol. Phosphoribosylaminoimidazole carboxylase (mutase rxn) (EC 5.4.99.18), encoded by k141_1624_40.
- (S)-Dihydroorotate + Fumarate -> Orotate + Succinate in the cytosol. Fumarate dependent DHORD (EC 1.3.98.1), encoded by k141_150_4 or k141_917_148.
- Orotidine 5'-phosphate + Diphosphate <-> Orotate + 5-Phospho-alpha-D-ribose 1-diphosphate in the cytosol. Orotate phosphoribosyltransferase (EC 2.4.2.10), encoded by k141_1081_158.
- L-Glutamine + H2O + 5-Phospho-alpha-D-ribose 1-diphosphate -> L-Glutamate + Diphosphate + 5-Phospho-beta-D-ribosylamine in the cytosol. Glutamine phosphoribosyldiphosphate amidotransferase (EC 2.4.2.14), encoded by k141_1690_42 or k141_444_37.
- ATP + Glycine + 5-Phospho-beta-D-ribosylamine <-> ADP + N1-(5-Phospho-D-ribosyl)glycinamide + H+ + Phosphate in the cytosol. Phosphoribosylglycinamide synthase (EC 6.3.4.13), encoded by k141_165_60.
- ATP + Formate + N1-(5-Phospho-D-ribosyl)glycinamide -> ADP + N2-Formyl-N1-(5-phospho-D-ribosyl)glycinamide + H+ + Phosphate in the cytosol. GAR transformylase-T (EC 2.1.2.-), encoded by k141_1768_48.
- L-Aspartate + Carbamoyl phosphate -> N-Carbamoyl-L-aspartate + H+ + Phosphate in the cytosol. Aspartate carbamoyltransferase (EC 2.1.3.2), encoded by k141_178_28 or k141_444_35 or (k141_1675_59 and k141_178_28) or (k141_178_27 and k141_178_28).
- (S)-Dihydroorotate + H2O <-> N-Carbamoyl-L-aspartate + H+ in the cytosol. Dihydroorotase (EC 3.5.2.3), encoded by k141_1597_94 or k141_1675_59 or k141_444_35.
- ATP + L-Glutamine + H2O + UTP -> ADP + CTP + L-Glutamate + 2 H+ + Phosphate in the cytosol. CTP synthase (glutamine) (EC 6.3.4.2), encoded by k141_150_28.
- (S)-Dihydroorotate + Ubiquinone-8 -> Orotate + Ubiquinol-8 in the cytosol. Dihydoorotic acid dehydrogenase (quinone8), encoded by k141_2112_52 or k141_917_149 or (k141_150_4 and k141_917_149) or (k141_917_148 and k141_917_149).
- (S)-Dihydroorotate + Menaquinone 8 -> Menaquinol 8 + Orotate in the cytosol. Dihydroorotic acid (menaquinone-8), encoded by k141_2112_52 or (k141_917_148 and k141_917_149).
- (S)-Dihydroorotate + O2 -> Hydrogen peroxide + Orotate in the cytosol. Dihydoorotic acid dehydrogenase  irreversible (EC 1.3.99.11), encoded by k141_917_148.
- H2O + IMP + Nicotinamide adenine dinucleotide -> H+ + Nicotinamide adenine dinucleotide - reduced + Xanthosine 5'-phosphate in the cytosol. IMP dehydrogenase (EC 1.1.1.205), encoded by k141_1195_57 or k141_584_33.
- ATP + Ammonium + Xanthosine 5'-phosphate -> AMP + GMP + 2 H+ + Diphosphate in the cytosol. GMP synthase (EC 6.3.5.2), encoded by k141_1768_76 or k141_254_82 or k141_254_83.
- DATP + GMP <-> DADP + GDP in the cytosol. Guanylate kinase  GMPdATP (EC 2.7.4.8), encoded by k141_1597_17.
- ATP + L-Glutamine + H2O + Xanthosine 5'-phosphate -> AMP + L-Glutamate + GMP + 2 H+ + Diphosphate in the cytosol. GMP synthase (EC 6.3.5.2), encoded by k141_1768_76 or k141_254_82 or k141_254_83.
- H+ + Orotidine 5'-phosphate -> CO2 + UMP in the cytosol. Orotidine-5'-phosphate decarboxylase (EC 4.1.1.23), encoded by k141_1319_309.
- 5-amino-1-(5-phospho-D-ribosyl)imidazole-4-carboxylate + L-Aspartate + ATP -> (S)-2-[5-Amino-1-(5-phospho-D-ribosyl)imidazole-4-carboxamido]succinate + ADP + H+ + Phosphate in the cytosol. Phosphoribosylaminoimidazolesuccinocarboxamide synthase (EC 6.3.2.6), encoded by k141_1539_93.
- Alpha-D-Ribose 5-phosphate + Uracil <-> H2O + Pseudouridine 5 phosphate in the cytosol. YUMP synthetase, encoded by k141_1195_43 or (k141_1081_118 and k141_1954_34).

Subsystem: Purine and Pyrimidine Biosynthesis